Sphingolipid metabolism in Streptococcus dysgalactiae subsp equisimilis RE378
Subsystem of AGORA2 Streptococcus dysgalactiae subsp equisimilis RE378, a genome-scale metabolic model of Streptococcus dysgalactiae subsp equisimilis RE378, version 2.01. It holds 5 reactions and 5 genes.

reaction | equation | compartment | EC | gene rule | PMID
AGAGGCERH: N-Acetyl-D-galactosaminyl-(N-acetylneuraminyl)-D-galactosyl-D-glucosylceramide Hydrolase | N-Acetyl-D-galactosaminyl-1,4-beta-N-acetylneuraminyl-2,3-alpha-D- galactosyl-1,4-beta-D-glucosylceramide + H2O <=> N-acetylneuraminate + GA2 | cytosol | - | GGS_RS07670 or GGS_RS06315 | -
DGALGCH: (N-Acetylneuraminyl)-D-galactosyl-D-glucosylceramide hydrolase | beta-D-Galactosyl-1,4-beta-D-glucosylceramide + N-acetylneuraminate <=> alpha-N-acetylneuraminosyl-(2->3)-beta-D-galactosyl-(1->4)-beta-D-glucosylceramide(1-) + H2O | cytosol | - | GGS_RS07670 or GGS_RS06315 | -
BGBGCGH: beta-D-Galactosyl-1,4-beta-D-glucosylceramide galactohydrolase | beta-D-Galactosyl-1,4-beta-D-glucosylceramide + H2O <=> D-Galactose + D-glucosyl-N-acylsphingosine | cytosol | - | WP_015016846.1 or WP_014612484.1 or GGS_RS07620 | -
BGSLGCGH: beta-D-Galactosyl-1,4-beta-D-glucosylceramide galactohydrolase | beta-D-Galactosyl-1,4-beta-D-glucosylceramide + H2O <=> beta D-Galactose + D-glucosyl-N-acylsphingosine | cytosol | - | WP_015016846.1 or WP_014612484.1 or GGS_RS07620 | -
NEU21: Sialidase, Cytosol (Neu2) | N-acetylneuraminosyl-D-galactosyl-N-acetyl-D-galactosaminyl-(N-acetylneuraminosyl)-D-galactosyl-D-glucosylceramide dianion + H2O => N-acetylneuraminate + ganglioside GM1 | cytosol | - | GGS_RS07670 or GGS_RS06315 | -